# Cardiolipin Biosynthesis CL(i-12:0/i-15:0/18:2(9Z,11Z)/25:0) (PW536182)

Organism: Mus musculus
Category: Metabolic
Propagated by homology from PW412430

## Reactions among these elements
1. Dihydroxyacetone phosphate + NADH => Glycerol 3-phosphate + NAD; catalyst: Glycerol-3-phosphate dehydrogenase [NAD(+)], cytoplasmic (Gpd1)
2. Isododecanoyl-CoA + Glycerol 3-phosphate => Coenzyme A + LysoPA(i-12:0/0:0); catalyst: Glycerol-3-phosphate acyltransferase
3. LysoPA(i-12:0/0:0) + Isopentadecanoyl-CoA => PA(i-12:0/i-15:0) + Coenzyme A; catalyst: 1-Acyl-sn-glycerol-3-phosphate acyltransferase epsilon
4. Cytidine triphosphate + PA(i-12:0/i-15:0) => Pyrophosphate + CDP-DG(i-12:0/i-15:0); catalyst: Phosphatidate cytidylyltransferase 2
5. CDP-DG(i-12:0/i-15:0) + Glycerol 3-phosphate => PGP(i-12:0/i-15:0) + Cytidine monophosphate; catalyst: CDP-diacylglycerol--glycerol-3-phosphate 3-phosphatidyltransferase, mitochondrial

## Proteins
Glycerol-3-phosphate dehydrogenase [NAD(+)], cytoplasmic (Gpd1, P13707); Glycerol-3-phosphate dehydrogenase [NAD(+)], cytoplasmic (Gpd1, Q5DTS5); 1-Acyl-sn-glycerol-3-phosphate acyltransferase epsilon (Agpat5, Q9D1E8); 1-acyl-sn-glycerol-3-phosphate acyltransferase epsilon (Agpat5, Q8CGN6); Phosphatidate cytidylyltransferase 2 (Cds2, Q99L43); Phosphatidate cytidylyltransferase 2 (Cds2, Q6NSU1); CDP-diacylglycerol--glycerol-3-phosphate 3-phosphatidyltransferase, mitochondrial (Pgs1, Q8BHF7); CDP-diacylglycerol--glycerol-3-phosphate 3-phosphatidyltransferase, mitochondrial (Pgs1, Q8R4R7); Phosphatidylglycerophosphatase and protein-tyrosine phosphatase 1 (Ptpmt1, Q66GT5); Phosphatidylglycerophosphatase and protein-tyrosine phosphatase 1 (Ptpmt1, Q9D622); Glycerol-3-phosphate acyltransferase; Cardiolipin synthase

## Genes in the diagram
Gpam, Crls1

## Metabolites
CDP-DG(i-12:0/i-15:0); Coenzyme A; Cytidine monophosphate; Cytidine triphosphate; Dihydroxyacetone phosphate; Glycerol 3-phosphate; Hydrogen Ion; Isododecanoyl-CoA; Isopentadecanoyl-CoA; LysoPA(i-12:0/0:0); NAD; NADH; PA(i-12:0/i-15:0); PG(16:0/16:0); PGP(i-12:0/i-15:0); Phosphate; Pyrophosphate; Water

## Description
Cardiolipin (CL) is an important component of the inner mitochondrial membrane where it constitutes about 20% of the total lipid composition. It is essential for the optimal function of numerous enzymes that are involved in mitochondrial energy metabolism (Wikipedia). Cardiolipin biosynthesis occurs mainly in the mitochondria, but there also exists an alternative synthesis route for CDP-diacylglycerol that takes place in the endoplasmic reticulum. This second route may supplement this pathway. All membrane-localized enzymes are coloured dark green in the image. First, dihydroxyacetone phosphate (or glycerone phosphate) from glycolysis is used by the cytosolic enzyme glycerol-3-phosphate dehydrogenase [NAD(+)] to synthesize sn-glycerol 3-phosphate. Second, the mitochondrial outer membrane enzyme glycerol-3-phosphate acyltransferase esterifies an acyl-group to the sn-1 position of sn-glycerol 3-phosphate to form 1-acyl-sn-glycerol 3-phosphate (lysophosphatidic acid or LPA). Third, the enzyme 1-acyl-sn-glycerol-3-phosphate acyltransferase converts LPA into phosphatidic acid (PA or 1,2-diacyl-sn-glycerol 3-phosphate) by esterifying an acyl-group to the sn-2 position of the glycerol backbone. PA is then transferred to the inner mitochondrial membrane to continue cardiolipin synthesis. Fourth, magnesium-dependent phosphatidate cytidylyltransferase catalyzes the conversion of PA into CDP-diacylglycerol. Fifth, CDP-diacylglycerol--glycerol-3-phosphate 3-phosphatidyltransferase synthesizes phosphatidylglycerophosphate (PGP). Sixth, phosphatidylglycerophosphatase and protein-tyrosine phosphatase dephosphorylates PGP to form phosphatidylglycerol (PG). Last, cardiolipin synthase catalyzes the synthesis of cardiolipin by transferring a phosphatidyl group from a second CDP-diacylglycerol to PG. It requires a divalent metal cation cofactor.